Glycerophospholipid metabolism in Escherichia coli E24377A (part 2 of 2)
Subsystem of AGORA2 Escherichia coli E24377A, a genome-scale metabolic model of Escherichia coli E24377A, version 2.01. It holds 204 reactions and 72 genes.

- H+ + Phosphatidylserine (14-methyl-hexadecanoyl, anteiso-C17) => CO2 + Phosphatidylethanolamine (14-methyl-hexadecanoyl, anteiso-C17) in the cytosol. anteisoheptadecanoyl-phosphatidylserine decarboxylase (EC 4.1.1.65), encoded by ECE24377A_RS25020. MetaNetX MNXR28690.
- Glycerol 3-phosphate + H+ + fa1coa,Iso-C14:0 CoA Isotetradecanoyl-CoA => 1-isotetradecanoyl-sn-glycerol 3-phosphate (12-methyl-tridecanoyl, iso-C14) + CoA in the cytosol. isotetradecanoyl-glycerol-3-phosphate O-acyltransferase (EC 2.3.1.15), encoded by (ECE24377A_RS24420 or WP_001272796.1) or (ECE24377A_RS07555 and ECE24377A_RS19255). MetaNetX MNXR28664.
- 1-isotetradecanoyl-sn-glycerol 3-phosphate (12-methyl-tridecanoyl, iso-C14) + fa1coa,Iso-C14:0 CoA Isotetradecanoyl-CoA => CoA + H+ + 1,2-diisotetradecanoyl-sn-glycerol 3-phosphate (12-methyl-tridecanoyl, iso-C14) in the cytosol. isotetradecanoyl-1-acylglycerol-3-phosphate O-acyltransferase (EC 2.3.1.51), encoded by WP_000965712.1 or ECE24377A_RS19050. MetaNetX MNXR28673.
- CTP + H+ + 1,2-diisotetradecanoyl-sn-glycerol 3-phosphate (12-methyl-tridecanoyl, iso-C14) => CDP-1,2-diisotetradecanoylglycerol (12-methyl-tridecanoyl, iso-C14) + Diphosphate in the cytosol. isotetradecanoyl-phosphatidate cytidylyltransferase (EC 2.7.7.41), encoded by WP_000922446.1 or ECE24377A_RS02515 or ECE24377A_RS09515. MetaNetX MNXR80503.
- CDP-1,2-diisotetradecanoylglycerol (12-methyl-tridecanoyl, iso-C14) + Glycerol 3-phosphate => CMP + H+ + Phosphatidylglycerophosphate (12-methyltridecanoyl, iso-C14) in the cytosol. isotetradecanoyl-CDPdiacylglycerolsn-glycerol-3-phosphate 3-phosphatidyltransferase (EC 2.7.8.5), encoded by WP_001160187.1 or ECE24377A_RS09510 or ECE24377A_RS12260. MetaNetX MNXR28718.
- H2O + Phosphatidylglycerophosphate (12-methyltridecanoyl, iso-C14) => Phosphatidylglycerol (12-methyltridecanoyl, iso-C14) + phosphate in the cytosol. isotetradecanoyl-Phosphatidylglycerophosphate phosphohydrolase (EC 3.1.3.27), encoded by (ECE24377A_RS03770 or WP_000154044.1) or (WP_001256538.1 or ECE24377A_RS08990). MetaNetX MNXR28724.
- CDP-1,2-diisotetradecanoylglycerol (12-methyl-tridecanoyl, iso-C14) + L-serine => CMP + H+ + Phosphatidylserine (12-methyl-tridecanoyl, iso-C14) in the cytosol. isotetradecanoyl-CDPdiacylglycerol-serine O-phosphatidyltransferase (EC 2.7.8.8), encoded by ECE24377A_RS15970. MetaNetX MNXR28685.
- H+ + Phosphatidylserine (12-methyl-tridecanoyl, iso-C14) => CO2 + Phosphatidylethanolamine (12-methyl-tridecanoyl, iso-C14) in the cytosol. isotetradecanoyl-phosphatidylserine decarboxylase (EC 4.1.1.65), encoded by ECE24377A_RS25020. MetaNetX MNXR28691.
- Glycerol 3-phosphate + H+ + fa3coa,Iso-C15:0 CoA Isopentadecanoyl-CoA => 1-isopentadecanoyl-sn-glycerol 3-phosphate (13-methyl-tetradecanoyl, iso-C15) + CoA in the cytosol. isopentadecanoyl-glycerol-3-phosphate O-acyltransferase (EC 2.3.1.15), encoded by (ECE24377A_RS24420 or WP_001272796.1) or (ECE24377A_RS07555 and ECE24377A_RS19255). MetaNetX MNXR28665.
- 1-isopentadecanoyl-sn-glycerol 3-phosphate (13-methyl-tetradecanoyl, iso-C15) + fa3coa,Iso-C15:0 CoA Isopentadecanoyl-CoA => CoA + H+ + 1,2-diisopentadecanoyl-sn-glycerol 3-phosphate (13-methyl-tetradecanoyl, iso-C15) in the cytosol. isopentadecanoyl-1-acylglycerol-3-phosphate O-acyltransferase (EC 2.3.1.51), encoded by ECE24377A_RS19050 or WP_000965712.1. MetaNetX MNXR28674.
- CTP + H+ + 1,2-diisopentadecanoyl-sn-glycerol 3-phosphate (13-methyl-tetradecanoyl, iso-C15) => CDP-1,2-diisopentadecanoylglycerol (13-methyl-tetradecanoyl, iso-C15) + Diphosphate in the cytosol. isopentadecanoyl-phosphatidate cytidylyltransferase (EC 2.7.7.41), encoded by WP_000922446.1 or ECE24377A_RS02515 or ECE24377A_RS09515. MetaNetX MNXR80504.
- CDP-1,2-diisopentadecanoylglycerol (13-methyl-tetradecanoyl, iso-C15) + Glycerol 3-phosphate => CMP + H+ + Phosphatidylglycerophosphate (13-methyltetradecanoyl, iso-C15) in the cytosol. isopentadecanoyl-CDPdiacylglycerolsn-glycerol-3-phosphate 3-phosphatidyltransferase (EC 2.7.8.5), encoded by ECE24377A_RS12260 or WP_001160187.1 or ECE24377A_RS09510. MetaNetX MNXR28719.
- H2O + Phosphatidylglycerophosphate (13-methyltetradecanoyl, iso-C15) => Phosphatidylglycerol (13-methyltetradecanoyl, iso-C15) + phosphate in the cytosol. isopentadecanoyl-Phosphatidylglycerophosphate phosphohydrolase (EC 3.1.3.27), encoded by (ECE24377A_RS03770 or WP_000154044.1) or (WP_001256538.1 or ECE24377A_RS08990). MetaNetX MNXR28725.
- CDP-1,2-diisopentadecanoylglycerol (13-methyl-tetradecanoyl, iso-C15) + L-serine => CMP + H+ + Phosphatidylserine (13-methyl-tetradecanoyl, iso-C15) in the cytosol. isopentadecanoyl-CDPdiacylglycerol-serine O-phosphatidyltransferase (EC 2.7.8.8), encoded by ECE24377A_RS15970. MetaNetX MNXR28686.
- H+ + Phosphatidylserine (13-methyl-tetradecanoyl, iso-C15) => CO2 + Phosphatidylethanolamine (13-methyl-tetradecanoyl, iso-C15) in the cytosol. isopentadecanoyl-phosphatidylserine decarboxylase (EC 4.1.1.65), encoded by ECE24377A_RS25020. MetaNetX MNXR28692.
- Glycerol 3-phosphate + H+ + fa6coa,Iso-C16:0 CoA Isohexadecanoyl-CoA => 1-isohexadecanoyl-sn-glycerol 3-phosphate (14-methyl-pentadecanoyl, iso-C16) + CoA in the cytosol. isohexadecanoyl-glycerol-3-phosphate O-acyltransferase (EC 2.3.1.15), encoded by (WP_001272796.1 or ECE24377A_RS24420) or (ECE24377A_RS07555 and ECE24377A_RS19255). MetaNetX MNXR28667.
- 1-isohexadecanoyl-sn-glycerol 3-phosphate (14-methyl-pentadecanoyl, iso-C16) + fa6coa,Iso-C16:0 CoA Isohexadecanoyl-CoA => CoA + H+ + 1,2-diisohexadecanoyl-sn-glycerol 3-phosphate (14-methyl-pentadecanoyl, iso-C16) in the cytosol. isohexadecanoyl-1-acylglycerol-3-phosphate O-acyltransferase (EC 2.3.1.51), encoded by ECE24377A_RS19050 or WP_000965712.1. MetaNetX MNXR28676.
- CTP + H+ + 1,2-diisohexadecanoyl-sn-glycerol 3-phosphate (14-methyl-pentadecanoyl, iso-C16) => CDP-1,2-diisohexadecanoylglycerol (14-methyl-pentadecanoyl, iso-C16) + Diphosphate in the cytosol. isohexadecanoyl-phosphatidate cytidylyltransferase (EC 2.7.7.41), encoded by WP_000922446.1 or ECE24377A_RS09515 or ECE24377A_RS02515. MetaNetX MNXR80506.
- CDP-1,2-diisohexadecanoylglycerol (14-methyl-pentadecanoyl, iso-C16) + Glycerol 3-phosphate => CMP + H+ + Phosphatidylglycerophosphate (14-methylpentadecanoyl, iso-C16) in the cytosol. isohexadecanoyl-CDPdiacylglycerolsn-glycerol-3-phosphate 3-phosphatidyltransferase (EC 2.7.8.5), encoded by ECE24377A_RS12260 or WP_001160187.1 or ECE24377A_RS09510. MetaNetX MNXR28721.
- H2O + Phosphatidylglycerophosphate (14-methylpentadecanoyl, iso-C16) => Phosphatidylglycerol (14-methylpentadecanoyl, iso-C16) + phosphate in the cytosol. isohexadecanoyl-Phosphatidylglycerophosphate phosphohydrolase (EC 3.1.3.27), encoded by (ECE24377A_RS03770 or WP_000154044.1) or (ECE24377A_RS08990 or WP_001256538.1). MetaNetX MNXR28727.
- CDP-1,2-diisohexadecanoylglycerol (14-methyl-pentadecanoyl, iso-C16) + L-serine => CMP + H+ + Phosphatidylserine (14-methyl-pentadecanoyl, iso-C16) in the cytosol. isohexadecanoyl-CDPdiacylglycerol-serine O-phosphatidyltransferase (EC 2.7.8.8), encoded by ECE24377A_RS15970. MetaNetX MNXR28688.
- H+ + Phosphatidylserine (14-methyl-pentadecanoyl, iso-C16) => CO2 + Phosphatidylethanolamine (14-methyl-pentadecanoyl, iso-C16) in the cytosol. isohexadecanoyl-phosphatidylserine decarboxylase (EC 4.1.1.65), encoded by ECE24377A_RS25020. MetaNetX MNXR28694.
- Glycerol 3-phosphate + fa11coa, Iso-C17:0 CoA Isoheptadecanoyl-CoA => 1-isoheptadecanoyl-sn-glycerol 3-phosphate (15-methyl-hexadecanoyl, iso-C17) + CoA in the cytosol. isoheptadecanoyl-glycerol-3-phosphate O-acyltransferase (EC 2.3.1.15), encoded by (WP_001272796.1 or ECE24377A_RS24420) or (ECE24377A_RS07555 and ECE24377A_RS19255). MetaNetX MNXR28662.
- 1-isoheptadecanoyl-sn-glycerol 3-phosphate (15-methyl-hexadecanoyl, iso-C17) + fa11coa, Iso-C17:0 CoA Isoheptadecanoyl-CoA => CoA + 1,2-diisoheptadecanoyl-sn-glycerol 3-phosphate (15-methyl-hexadecanoyl, iso-C17) in the cytosol. isoheptadecanoyl-1-acylglycerol-3-phosphate O-acyltransferase (EC 2.3.1.51), encoded by WP_000965712.1 or ECE24377A_RS19050. MetaNetX MNXR28672.
- CTP + H+ + 1,2-diisoheptadecanoyl-sn-glycerol 3-phosphate (15-methyl-hexadecanoyl, iso-C17) => CDP-1,2-diisoheptadecanoylglycerol (15-methyl-hexadecanoyl, iso-C17) + Diphosphate in the cytosol. isoheptadecanoyl-phosphatidate cytidylyltransferase (EC 2.7.7.41), encoded by WP_000922446.1 or ECE24377A_RS09515 or ECE24377A_RS02515. MetaNetX MNXR80501.
- CDP-1,2-diisoheptadecanoylglycerol (15-methyl-hexadecanoyl, iso-C17) + Glycerol 3-phosphate => CMP + H+ + Phosphatidylglycerophosphate (15-methyl-hexadecanoyl, iso-C17) in the cytosol. isoheptadecanoyl-CDPdiacylglycerolsn-glycerol-3-phosphate 3-phosphatidyltransferase (EC 2.7.8.5), encoded by ECE24377A_RS09510 or WP_001160187.1 or ECE24377A_RS12260. MetaNetX MNXR28716.
- H2O + Phosphatidylglycerophosphate (15-methyl-hexadecanoyl, iso-C17) => Phosphatidylglycerol (15-methyl-hexadecanoyl, iso-C17) + phosphate in the cytosol. isoheptadecanoyl-Phosphatidylglycerophosphate phosphohydrolase (EC 3.1.3.27), encoded by (WP_000154044.1 or ECE24377A_RS03770) or (ECE24377A_RS08990 or WP_001256538.1). MetaNetX MNXR28722.
- CDP-1,2-diisoheptadecanoylglycerol (15-methyl-hexadecanoyl, iso-C17) + L-serine => CMP + H+ + Phosphatidylserine (15-methyl-hexadecanoyl, iso-C17) in the cytosol. isoheptadecanoyl-CDPdiacylglycerol-serine O-phosphatidyltransferase (EC 2.7.8.8), encoded by ECE24377A_RS15970. MetaNetX MNXR28683.
- H+ + Phosphatidylserine (15-methyl-hexadecanoyl, iso-C17) => CO2 + Phosphatidylethanolamine (15-methyl-hexadecanoyl, iso-C17) in the cytosol. isoheptadecanoyl-phosphatidylserine decarboxylase (EC 4.1.1.65), encoded by ECE24377A_RS25020. MetaNetX MNXR28689.
- Glycerol 3-phosphate + NAD+ <=> Dihydroxyacetone phosphate + H+ + NADH in the cytosol. Glycerol-3-Phosphate Dehydrogenase (NAD) (EC 1.1.1.94), encoded by ECE24377A_RS22060 or ECE24377A_RS22060. MetaNetX MNXR2438.
- Dihydroxyacetone phosphate + H2O => glycerone + phosphate in the cytosol. Alkaline Phosphatase (EC 3.1.3.1), encoded by WP_001297128.1 or ECE24377A_RS03590. MetaNetX MNXR662.
- Acyl coenzyme A + Dihydroxyacetone phosphate <=> 1-acylglycerone 3-phosphate(2-) + CoA + H+ in the cytosol. Acyl-CoA:glycerone-phosphate O-acyltransferase, encoded by ECE24377A_RS24240 or WP_001122789.1.
- Glycerol 3-phosphate + NADP+ => Dihydroxyacetone phosphate + H+ + NADPH in the cytosol. glycerol-3-phosphate dehydrogenase (NADP) (EC 1.1.1.94), encoded by ECE24377A_RS22060 or ECE24377A_RS22060. Rhea 11099; KEGG R00844; MetaNetX MNXR99877.
- Glycerol 3-phosphate + Ubiquinone-8 => Dihydroxyacetone phosphate + Ubiquinol-8 in the cytosol. glycerol-3-phosphate dehydrogenase (ubiquinone-8) (EC 1.1.99.5), encoded by WP_000448116.1. MetaNetX MNXR69074.
- Glycerol 3-phosphate + Menaquinone 8 => Dihydroxyacetone phosphate + Menaquinol 8 in the cytosol. glycerol-3-phosphate dehydrogenase (menaquinone-8) (EC 1.1.99.5), encoded by ECE24377A_RS21040 or ((WP_001209926.1 or ECE24377A_RS14325) and (WP_000857257.1 or ECE24377A_RS14320)). MetaNetX MNXR26706.
- 2-Demethylmenaquinone 8 + Glycerol 3-phosphate => 2-Demethylmenaquinol 8 + Dihydroxyacetone phosphate in the cytosol. glycerol-3-phosphate dehydrogenase (demethylmenaquinone-8) (EC 1.1.99.5), encoded by ECE24377A_RS21040 or ((ECE24377A_RS14325 or WP_001209926.1) and (WP_000857257.1 or ECE24377A_RS14320)). MetaNetX MNXR69075.
- FAD + Glycerol 3-phosphate => Dihydroxyacetone phosphate + FADH2 in the cytosol. glycerol 3 phosphate dehydrogenase FAD irreversible, encoded by (WP_001209926.1 or ECE24377A_RS14325) or ECE24377A_RS21040 or (WP_000857257.1 or ECE24377A_RS14320) or WP_000448116.1.
- Glycerol + NADP+ <=> D-Glyceraldehyde + H+ + NADPH in the cytosol. Glycerol:NADP+ Oxidoreductase (EC 1.1.1.72), encoded by WP_001058807.1.
- CDP-1,2-ditetradecanoylglycerol + L-serine => CMP + H+ + phosphatidylserine (ditetradecanoyl, n-C14:0) in the cytosol. Phosphatidylserine syntase (n-C14:0) (EC 2.7.8.8), encoded by ECE24377A_RS15970. MetaNetX MNXR69813.
- H+ + phosphatidylserine (ditetradecanoyl, n-C14:0) => CO2 + phosphatidylethanolamine (ditetradecanoyl, n-C14:0) in the cytosol. Phosphatidylserine decarboxylase (n-C14:0) (EC 4.1.1.65), encoded by ECE24377A_RS25020. MetaNetX MNXR69802.
- N-Acyl-L-amino acid + H2O <=> R total + H+ + L-2-Amino acid in the cytosol. N-Acyl-L-amino-acid amidohydrolase, encoded by WP_001277801.1.
- ATP + CoA + Pimelate => AMP + Pimeloyl-CoA + Diphosphate in the cytosol. 6-carboxyhexanoate-CoA ligase (EC 6.2.1.14), no gene assigned. MetaNetX MNXR1141.
- 1,2-Diacyl-sn-glycerol (didodecanoyl, n-C12:0) + ATP => ADP + H+ + 1,2-didodecanoyl-sn-glycerol 3-phosphate in the cytosol. diacylglycerol kinase (n-C12:0) (EC 2.7.1.107), encoded by WP_000002907.1 or ECE24377A_RS24425. MetaNetX MNXR94179.
- 1,2-Diacyl-sn-glycerol (ditetradecanoyl, n-C14:0) + ATP => ADP + H+ + 1,2-ditetradecanoyl-sn-glycerol 3-phosphate in the cytosol. diacylglycerol kinase (n-C14:0) (EC 2.7.1.107), encoded by WP_000002907.1 or ECE24377A_RS24425. MetaNetX MNXR94180.
- 1,2-Diacyl-sn-glycerol (ditetradec-7-enoyl, n-C14:1) + ATP => ADP + H+ + 1,2-ditetradec-7-enoyl-sn-glycerol 3-phosphate in the cytosol. diacylglycerol kinase (n-C14:1) (EC 2.7.1.107), encoded by WP_000002907.1 or ECE24377A_RS24425. MetaNetX MNXR94181.
- 1,2-Diacyl-sn-glycerol (dihexadecanoyl, n-C16:0) + ATP => ADP + H+ + 1,2-dihexadecanoyl-sn-glycerol 3-phosphate in the cytosol. diacylglycerol kinase (n-C16:0) (EC 2.7.1.107), encoded by WP_000002907.1 or ECE24377A_RS24425. MetaNetX MNXR82117.
- 1,2-Diacyl-sn-glycerol (dihexadec-9-enoyl, n-C16:1) + ATP => ADP + H+ + 1,2-dihexadec-9-enoyl-sn-glycerol 3-phosphate in the cytosol. diacylglycerol kinase (n-C16:1) (EC 2.7.1.107), encoded by ECE24377A_RS24425 or WP_000002907.1. MetaNetX MNXR94182.
- 1,2-Diacyl-sn-glycerol (dioctadecanoyl, n-C18:0) + ATP => ADP + H+ + 1,2-dioctadecanoyl-sn-glycerol 3-phosphate in the cytosol. diacylglycerol kinase (n-C18:0) (EC 2.7.1.107), encoded by WP_000002907.1 or ECE24377A_RS24425. MetaNetX MNXR94183.
- 1,2-Diacyl-sn-glycerol (dioctadec-11-enoyl, n-C18:1) + ATP => ADP + H+ + 1,2-dioctadec-11-enoyl-sn-glycerol 3-phosphate in the cytosol. diacylglycerol kinase (n-C18:1) (EC 2.7.1.107), encoded by WP_000002907.1 or ECE24377A_RS24425. MetaNetX MNXR94184.
- (2-Aminoethyl)phosphonate + CTP + H+ => CMP-2-aminoethylphosphonate + Diphosphate in the cytosol. Ethanolamine-Phosphate Cytidylyltransferase (EC 2.7.7.14), encoded by ECE24377A_RS04800.
- sn-Glycero-3-phosphocholine + H2O => Choline + Glycerol 3-phosphate + H+ in the cytosol. Glycerophosphodiester Phosphodiesterase (Glycerophosphocholine) (EC 3.1.4.2, 3.1.4.46), encoded by (WP_000779084.1 or ECE24377A_RS21155 or WP_000073592.1) or ECE24377A_RS14310. Rhea 16064; KEGG R01030; MetaNetX MNXR100410.
- Choline + NADP+ <=> betaine aldehyde + H+ + NADPH in the cytosol. Choline dehydrogenase (NADP), encoded by WP_001443420.1 or ECE24377A_RS21940 or WP_001594701.1 or ECE24377A_RS03325 or ECE24377A_RS09875 or ECE24377A_RS08490 or ECE24377A_RS25575.
- cholesterol + Phosphatidylcholine => lysophosphatidylcholine + cholesterol ester in the cytosol. Phosphatidylcholine:Sterol O-Acyltransferase (EC 2.3.1.43), encoded by ECE24377A_RS05720 or WP_000524966.1 or WP_000118833.1. Rhea 21207; KEGG R02114.
- 2-Acyl-Sn-Glycero-3-Phosphocholine <=> lysophosphatidylcholine in the cytosol. Lysolecithin 2,3-acylmutase, encoded by WP_000071134.1 or ECE24377A_RS19860.
- 1,2-Dianteisoheptadecanoyl-sn-glycerol + ATP => ADP + H+ + 1,2-dianteisoheptadecanoyl-sn-glycerol 3-phosphate (14-methyl-hexadecanoyl, anteiso-C17) in the cytosol. anteisoheptadecanoyl-Diacylglycerol kinase (EC 2.7.1.107), encoded by WP_000002907.1 or ECE24377A_RS24425. MetaNetX MNXR28711.
- 1,2-Dianteisopentadecanoyl-sn-glycerol + ATP => ADP + H+ + 1,2-dianteisopentadecanoyl-sn-glycerol 3-phosphate (12-methyl-tetradecanoyl, anteiso-C15) in the cytosol. anteisopentadecanoyl-Diacylglycerol kinase (EC 2.7.1.107), encoded by ECE24377A_RS24425 or WP_000002907.1. MetaNetX MNXR28714.
- 1,2-Diisoheptadecanoyl-sn-glycerol + ATP => ADP + H+ + 1,2-diisoheptadecanoyl-sn-glycerol 3-phosphate (15-methyl-hexadecanoyl, iso-C17) in the cytosol. isoheptadecanoyl-Diacylglycerol kinase (EC 2.7.1.107), encoded by ECE24377A_RS24425 or WP_000002907.1. MetaNetX MNXR28710.
- 1,2-Diisohexadecanoyl-sn-glycerol + ATP => ADP + H+ + 1,2-diisohexadecanoyl-sn-glycerol 3-phosphate (14-methyl-pentadecanoyl, iso-C16) in the cytosol. isohexadecanoyl-Diacylglycerol kinase (EC 2.7.1.107), encoded by ECE24377A_RS24425 or WP_000002907.1. MetaNetX MNXR28715.
- 1,2-Diisopentadecanoyl-sn-glycerol + ATP => ADP + H+ + 1,2-diisopentadecanoyl-sn-glycerol 3-phosphate (13-methyl-tetradecanoyl, iso-C15) in the cytosol. isopentadecanoyl-Diacylglycerol kinase (EC 2.7.1.107), encoded by WP_000002907.1 or ECE24377A_RS24425. MetaNetX MNXR28713.
- 1,2-Diisotetradecanoyl-sn-glycerol + ATP => ADP + H+ + 1,2-diisotetradecanoyl-sn-glycerol 3-phosphate (12-methyl-tridecanoyl, iso-C14) in the cytosol. isotetradecanoyl-Diacylglycerol kinase (EC 2.7.1.107), encoded by WP_000002907.1 or ECE24377A_RS24425. MetaNetX MNXR28712.
- 1-Acyl-sn-glycero-3-phosphoethanolamine (n-C12:0) + H2O => laurate + sn-Glycero-3-phosphoethanolamine + H+ in the cytosol. Lysophospholipase L1 (2-acylglycerophosphoethanolamine, n-C12:0) (EC 3.1.1.5), encoded by ECE24377A_RS23215 or WP_000487654.1. MetaNetX MNXR94194.
- sn-Glycero-3-phosphoethanolamine + H2O => Ethanolamine + Glycerol 3-phosphate + H+ in the cytosol. Glycerophosphodiester phosphodiesterase (Glycerophosphoethanolamine) (EC 3.1.4.46), encoded by (ECE24377A_RS21155 or WP_000073592.1 or WP_000779084.1) or ECE24377A_RS14310. MetaNetX MNXR2803.
- 1-Acyl-sn-glycero-3-phosphoethanolamine (n-C14:0) + H2O => sn-Glycero-3-phosphoethanolamine + H+ + tetradecanoate (n-C14:0) in the cytosol. Lysophospholipase L1 (2-acylglycerophosphoethanolamine, n-C14:0) (EC 3.1.1.5), encoded by WP_000487654.1 or ECE24377A_RS23215. MetaNetX MNXR3277.
- 1-Acyl-sn-glycero-3-phosphoethanolamine (n-C14:1) + H2O => sn-Glycero-3-phosphoethanolamine + H+ + tetradecenoate (n-C14:1) in the cytosol. Lysophospholipase L1 (2-acylglycerophosphoethanolamine, n-C14:1) (EC 3.1.1.5), encoded by WP_000487654.1 or ECE24377A_RS23215. MetaNetX MNXR94195.
- 1-Acyl-sn-glycero-3-phosphoethanolamine (n-C16:0) + H2O => sn-Glycero-3-phosphoethanolamine + H+ + Hexadecanoate (n-C16:0) in the cytosol. Lysophospholipase L1 (2-acylglycerophosphoethanolamine, n-C16:0) (EC 3.1.1.5), encoded by ECE24377A_RS23215 or WP_000487654.1. MetaNetX MNXR3279.
- 1-Acyl-sn-glycero-3-phosphoethanolamine (n-C16:1) + H2O => sn-Glycero-3-phosphoethanolamine + H+ + Hexadecenoate (n-C16:1) in the cytosol. Lysophospholipase L1 (2-acylglycerophosphoethanolamine, n-C16:1) (EC 3.1.1.5), encoded by WP_000487654.1 or ECE24377A_RS23215. MetaNetX MNXR94196.
- 1-Acyl-sn-glycero-3-phosphoethanolamine (n-C18:0) + H2O => sn-Glycero-3-phosphoethanolamine + H+ + octadecanoate (n-C18:0) in the cytosol. Lysophospholipase L1 (2-acylglycerophosphoethanolamine, n-C18:0) (EC 3.1.1.5), encoded by WP_000487654.1 or ECE24377A_RS23215. MetaNetX MNXR80382.
- 1-Acyl-sn-glycero-3-phosphoethanolamine (n-C18:1) + H2O => sn-Glycero-3-phosphoethanolamine + H+ + octadecenoate (n-C18:1) in the cytosol. Lysophospholipase L1 (2-acylglycerophosphoethanolamine, n-C18:1) (EC 3.1.1.5), encoded by ECE24377A_RS23215 or WP_000487654.1. MetaNetX MNXR80383.
- 1-Acyl-sn-glycero-3-phosphoglycerol (n-C12:0) + H2O => laurate + Glycerophosphoglycerol + H+ in the cytosol. Lysophospholipase L1 (2-acylglycerophosphoglycerol, n-C12:0) (EC 3.1.1.5), encoded by ECE24377A_RS23215 or WP_000487654.1. MetaNetX MNXR94197.
- Glycerophosphoglycerol + H2O => Glycerol 3-phosphate + Glycerol + H+ in the cytosol. Glycerophosphodiester phosphodiesterase (Glycerophosphoglycerol) (EC 3.1.4.46), encoded by (WP_000779084.1 or WP_000073592.1 or ECE24377A_RS21155) or ECE24377A_RS14310. MetaNetX MNXR69183.
- 1-Acyl-sn-glycero-3-phosphoglycerol (n-C14:0) + H2O => Glycerophosphoglycerol + H+ + tetradecanoate (n-C14:0) in the cytosol. Lysophospholipase L1 (2-acylglycerophosphoglycerol, n-C14:0) (EC 3.1.1.5), encoded by ECE24377A_RS23215 or WP_000487654.1. MetaNetX MNXR94198.
- 1-Acyl-sn-glycero-3-phosphoglycerol (n-C14:1) + H2O => Glycerophosphoglycerol + H+ + tetradecenoate (n-C14:1) in the cytosol. Lysophospholipase L1 (2-acylglycerophosphoglycerol, n-C14:1) (EC 3.1.1.5), encoded by ECE24377A_RS23215 or WP_000487654.1. MetaNetX MNXR94199.
- 1-Acyl-sn-glycero-3-phosphoglycerol (n-C16:0) + H2O => Glycerophosphoglycerol + H+ + Hexadecanoate (n-C16:0) in the cytosol. Lysophospholipase L1 (2-acylglycerophosphoglycerol, n-C16:0) (EC 3.1.1.5), encoded by WP_000487654.1 or ECE24377A_RS23215. MetaNetX MNXR94200.
- 1-Acyl-sn-glycero-3-phosphoglycerol (n-C16:1) + H2O => Glycerophosphoglycerol + H+ + Hexadecenoate (n-C16:1) in the cytosol. Lysophospholipase L1 (2-acylglycerophosphoglycerol, n-C16:1) (EC 3.1.1.5), encoded by WP_000487654.1 or ECE24377A_RS23215. MetaNetX MNXR94201.
- 1-Acyl-sn-glycero-3-phosphoglycerol (n-C18:0) + H2O => Glycerophosphoglycerol + H+ + octadecanoate (n-C18:0) in the cytosol. Lysophospholipase L1 (2-acylglycerophosphoglycerol, n-C18:0) (EC 3.1.1.5), encoded by WP_000487654.1 or ECE24377A_RS23215. MetaNetX MNXR94202.
- 1-Acyl-sn-glycero-3-phosphoglycerol (n-C18:1) + H2O => Glycerophosphoglycerol + H+ + octadecenoate (n-C18:1) in the cytosol. Lysophospholipase L1 (2-acylglycerophosphoglycerol, n-C18:1) (EC 3.1.1.5), encoded by ECE24377A_RS23215 or WP_000487654.1. MetaNetX MNXR69346.
- 2-dodecanoyl-sn-glycerol 3-phosphate + H2O => laurate + Glycerol 3-phosphate + 2 H+ in the cytosol. Lysophospholipase L2 (2-acylglycerophosphotidate, n-C12:0) (EC 3.1.1.5), encoded by WP_000487654.1 or ECE24377A_RS23215. MetaNetX MNXR69347.
- 2-tetradecanoyl-sn-glycerol 3-phosphate + H2O => Glycerol 3-phosphate + 2 H+ + tetradecanoate (n-C14:0) in the cytosol. Lysophospholipase L2 (2-acylglycerophosphotidate, n-C14:0) (EC 3.1.1.5), encoded by WP_000487654.1 or ECE24377A_RS23215. MetaNetX MNXR69348.
- 2-tetradec-7-enoyl-sn-glycerol 3-phosphate + H2O => Glycerol 3-phosphate + 2 H+ + tetradecenoate (n-C14:1) in the cytosol. Lysophospholipase L2 (2-acylglycerophosphotidate, n-C14:1) (EC 3.1.1.5), encoded by ECE24377A_RS23215 or WP_000487654.1. MetaNetX MNXR69349.
- 2-hexadecanoyl-sn-glycerol 3-phosphate + H2O => Glycerol 3-phosphate + 2 H+ + Hexadecanoate (n-C16:0) in the cytosol. Lysophospholipase L2 (2-acylglycerophosphotidate, n-C16:0) (EC 3.1.1.5), encoded by ECE24377A_RS23215 or WP_000487654.1. MetaNetX MNXR83224.
- 2-hexadec-9-enoyl-sn-glycerol 3-phosphate + H2O => Glycerol 3-phosphate + 2 H+ + Hexadecenoate (n-C16:1) in the cytosol. Lysophospholipase L2 (2-acylglycerophosphotidate, n-C16:1) (EC 3.1.1.5), encoded by ECE24377A_RS23215 or WP_000487654.1. MetaNetX MNXR80385.
- 2-octadecanoyl-sn-glycerol 3-phosphate + H2O => Glycerol 3-phosphate + 2 H+ + octadecanoate (n-C18:0) in the cytosol. Lysophospholipase L2 (2-acylglycerophosphotidate, n-C18:0) (EC 3.1.1.5), encoded by ECE24377A_RS23215 or WP_000487654.1. MetaNetX MNXR83225.
- 2-octadec-11-enoyl-sn-glycerol 3-phosphate + H2O => Glycerol 3-phosphate + 2 H+ + octadecenoate (n-C18:1) in the cytosol. Lysophospholipase L2 (2-acylglycerophosphotidate, n-C18:1) (EC 3.1.1.5), encoded by WP_000487654.1 or ECE24377A_RS23215. MetaNetX MNXR69352.
- 2-Acyl-sn-glycero-3-phosphoethanolamine (n-C12:0) + H2O => laurate + sn-Glycero-3-phosphoethanolamine + H+ in the cytosol. Lysophospholipase L2 (2-acylglycerophosphoethanolamine, n-C12:0) (EC 3.1.1.5), encoded by WP_000487654.1 or ECE24377A_RS23215. MetaNetX MNXR94217.
- 2-Acyl-sn-glycero-3-phosphoethanolamine (n-C14:0) + H2O => sn-Glycero-3-phosphoethanolamine + H+ + tetradecanoate (n-C14:0) in the cytosol. Lysophospholipase L2 (2-acylglycerophosphoethanolamine, n-C14:0) (EC 3.1.1.5), encoded by ECE24377A_RS23215 or WP_000487654.1. MetaNetX MNXR3312.
- 2-Acyl-sn-glycero-3-phosphoethanolamine (n-C14:1) + H2O => sn-Glycero-3-phosphoethanolamine + H+ + tetradecenoate (n-C14:1) in the cytosol. Lysophospholipase L2 (2-acylglycerophosphoethanolamine, n-C14:1) (EC 3.1.1.5), encoded by ECE24377A_RS23215 or WP_000487654.1. MetaNetX MNXR94218.
- 2-Acyl-sn-glycero-3-phosphoethanolamine (n-C16:0) + H2O => sn-Glycero-3-phosphoethanolamine + H+ + Hexadecanoate (n-C16:0) in the cytosol. Lysophospholipase L2 (2-acylglycerophosphoethanolamine, n-C16:0) (EC 3.1.1.5), encoded by ECE24377A_RS23215 or WP_000487654.1. MetaNetX MNXR69370.
- 2-Acyl-sn-glycero-3-phosphoethanolamine (n-C16:1) + H2O => sn-Glycero-3-phosphoethanolamine + H+ + Hexadecenoate (n-C16:1) in the cytosol. Lysophospholipase L2 (2-acylglycerophosphoethanolamine, n-C16:1) (EC 3.1.1.5), encoded by WP_000487654.1 or ECE24377A_RS23215. MetaNetX MNXR94219.
- 2-Acyl-sn-glycero-3-phosphoethanolamine (n-C18:0) + H2O => sn-Glycero-3-phosphoethanolamine + H+ + octadecanoate (n-C18:0) in the cytosol. Lysophospholipase L2 (2-acylglycerophosphoethanolamine, n-C18:0) (EC 3.1.1.5), encoded by ECE24377A_RS23215 or WP_000487654.1. MetaNetX MNXR69371.
- 2-Acyl-sn-glycero-3-phosphoethanolamine (n-C18:1) + H2O => sn-Glycero-3-phosphoethanolamine + H+ + octadecenoate (n-C18:1) in the cytosol. Lysophospholipase L2 (2-acylglycerophosphoethanolamine, n-C18:1) (EC 3.1.1.5), encoded by WP_000487654.1 or ECE24377A_RS23215. MetaNetX MNXR94220.
- 2-Acyl-sn-glycero-3-phosphoglycerol (n-C12:0) + H2O => laurate + Glycerophosphoglycerol + H+ in the cytosol. Lysophospholipase L2 (2-acylglycerophosphoglycerol, n-C12:0) (EC 3.1.1.5), encoded by ECE24377A_RS23215 or WP_000487654.1. MetaNetX MNXR94221.
- 2-Acyl-sn-glycero-3-phosphoglycerol (n-C14:0) + H2O => Glycerophosphoglycerol + H+ + tetradecanoate (n-C14:0) in the cytosol. Lysophospholipase L2 (2-acylglycerophosphoglycerol, n-C14:0) (EC 3.1.1.5), encoded by WP_000487654.1 or ECE24377A_RS23215. MetaNetX MNXR94222.
- 2-Acyl-sn-glycero-3-phosphoglycerol (n-C14:1) + H2O => Glycerophosphoglycerol + H+ + tetradecenoate (n-C14:1) in the cytosol. Lysophospholipase L2 (2-acylglycerophosphoglycerol, n-C14:1) (EC 3.1.1.5), encoded by ECE24377A_RS23215 or WP_000487654.1. MetaNetX MNXR94223.
- 2-Acyl-sn-glycero-3-phosphoglycerol (n-C16:0) + H2O => Glycerophosphoglycerol + H+ + Hexadecanoate (n-C16:0) in the cytosol. Lysophospholipase L2 (2-acylglycerophosphoglycerol, n-C16:0) (EC 3.1.1.5), encoded by WP_000487654.1 or ECE24377A_RS23215. MetaNetX MNXR94224.
- 2-Acyl-sn-glycero-3-phosphoglycerol (n-C16:1) + H2O => Glycerophosphoglycerol + H+ + Hexadecenoate (n-C16:1) in the cytosol. Lysophospholipase L2 (2-acylglycerophosphoglycerol, n-C16:1) (EC 3.1.1.5), encoded by WP_000487654.1 or ECE24377A_RS23215. MetaNetX MNXR94225.
- 2-Acyl-sn-glycero-3-phosphoglycerol (n-C18:0) + H2O => Glycerophosphoglycerol + H+ + octadecanoate (n-C18:0) in the cytosol. Lysophospholipase L2 (2-acylglycerophosphoglycerol, n-C18:0) (EC 3.1.1.5), encoded by ECE24377A_RS23215 or WP_000487654.1. MetaNetX MNXR94226.
- 2-Acyl-sn-glycero-3-phosphoglycerol (n-C18:1) + H2O => Glycerophosphoglycerol + H+ + octadecenoate (n-C18:1) in the cytosol. Lysophospholipase L2 (2-acylglycerophosphoglycerol, n-C18:1) (EC 3.1.1.5), encoded by WP_000487654.1 or ECE24377A_RS23215. MetaNetX MNXR94227.
- H2O + Serine phosphoethanolamine <=> O-phosphonatoethanaminium(1-) + H+ + L-serine in the cytosol. Serine-phosphoethanolamine ethanolaminephosphohydrolase, encoded by ECE24377A_RS19110.
- CTP + O-phosphonatoethanaminium(1-) + H+ => CDP-ethanolamine(1-) + Diphosphate in the cytosol. Phosphoethanolamine Cytidyltransferase (EC 2.7.7.14), encoded by ECE24377A_RS04800. Rhea 24595; KEGG R02038; MetaNetX MNXR102498.
- 1-alkyl 2-acylglycerol + CDP-ethanolamine(1-) + H+ => 1-alkyl 2-acylglycerol 3-phosphoethanolamine + CMP + H2O in the cytosol. Alkyl Acylglycerol Phosphoethanolamine Transferase, encoded by ECE24377A_RS02080 or WP_000964131.1.
- S-Adenosyl-L-methionine + O-phosphonatoethanaminium(1-) <=> N-methylethanolaminium phosphate(1-) + S-Adenosyl-L-homocysteine + H+ in the cytosol. S-Adenosyl-L-Methionine:Ethanolamine-Phosphate N-Methyltransferase (EC 2.1.1.103), encoded by WP_000139048.1. KEGG R02037; MetaNetX MNXR105345.
- N-methylethanolaminium phosphate(1-) + CTP + H+ <=> CDP-N-methylethanolamine + Diphosphate in the cytosol. CTP:N-methylethanolamine-phosphate cytidylyltransferase, encoded by WP_000246138.1 or ECE24377A_RS16890.